Organism: Homo sapiens
Category: Metabolite Pathway / Metabolic

## Summary
A triglyceride (TG, triacylglycerol, TAG, or triacylglyceride) is an ester derived from glycerol and three fatty acids. Triglycerides are the main constituents of body fat in humans and other animals, as well as vegetable fat. They are also present in the blood to enable the bidirectional transference of adipose fat and blood glucose from the liver, and are a major component of human skin oils. (Wikipedia) De novo biosynthesis of triglycerides is also known as the phosphatidic acid pathway, and it is mainly associated with the liver and adipose tissue. All membrane-localized enzymes are coloured dark green in the image. First, dihydroxyacetone phosphate (or glycerone phosphate) from glycolysis is used by the cytosolic enzyme glycerol-3-phosphate dehydrogenase [NAD(+)] to synthesize sn-glycerol 3-phosphate. Second, the mitochondrial outer membrane enzyme glycerol-3-phosphate acyltransferase esterifies an acyl-group to the sn-1 position of sn-glycerol 3-phosphate to form 1-acyl-sn-glycerol 3-phosphate (lysophosphatidic acid or LPA). The next three steps are localized to the endoplasmic reticulum membrane. The enzyme 1-acyl-sn-glycerol-3-phosphate acyltransferase converts LPA into phosphatidic acid (1,2-diacyl-sn-glycerol 3-phosphate) by esterifying an acyl-group to the sn-2 position of the glycerol backbone. Next, magnesium-dependent phosphatidate phosphatase catalyzes the conversion of phosphatidic acid into diacylglycerol. Last, the enzyme diacylglycerol O-acyltransferase synthesizes triacylglycerol from diacylglycerol and a fatty acyl-CoA.

## Reactions
1. NADH + Dihydroxyacetone phosphate + Hydrogen Ion => NAD + Glycerol 3-phosphate; enzyme: Glycerol-3-phosphate dehydrogenase [NAD(+)], cytoplasmic (GPD1)
2. Linoleoyl-CoA + Glycerol 3-phosphate => Coenzyme A + LPA(18:2(9Z,12Z)/0:0); enzyme: Glycerol-3-phosphate acyltransferase 1, mitochondrial (GPAM)
3. Palmityl-CoA + LPA(18:2(9Z,12Z)/0:0) => Coenzyme A + PA(18:2(9Z,12Z)/16:0); enzyme: 1-acyl-sn-glycerol-3-phosphate acyltransferase alpha (AGPAT1)
4. Water + PA(18:2(9Z,12Z)/16:0) => DG(18:2(9Z,12Z)/16:0/0:0) + Phosphate; enzyme: Phosphatidate phosphatase LPIN1 (LPIN1)
5. DG(18:2(9Z,12Z)/16:0/0:0) + Adrenoyl-CoA => Coenzyme A + TG(18:2(9Z,12Z)/16:0/22:4(7Z,10Z,13Z,16Z)); enzyme: Diacylglycerol O-acyltransferase 1 (DGAT1)

## Linked pathways
Glycolysis via Dihydroxyacetone phosphate

## Proteins
Glycerol-3-phosphate acyltransferase 1, mitochondrial (GPAM, Q9HCL2); Glycerol-3-phosphate dehydrogenase [NAD(+)], cytoplasmic (GPD1, P21695); 1-acyl-sn-glycerol-3-phosphate acyltransferase alpha (AGPAT1, Q99943); Diacylglycerol O-acyltransferase 1 (DGAT1, O75907); Phosphatidate phosphatase LPIN1 (LPIN1, Q14693)

## Metabolites
Adrenoyl-CoA; Coenzyme A; DG(18:2(9Z,12Z)/16:0/0:0); Dihydroxyacetone phosphate; Glycerol 3-phosphate; Hydrogen Ion; LPA(18:2(9Z,12Z)/0:0); Linoleoyl-CoA; NAD; NADH; PA(18:2(9Z,12Z)/16:0); Palmityl-CoA; Phosphate; TG(18:2(9Z,12Z)/16:0/22:4(7Z,10Z,13Z,16Z)); Water

## References
PMID 18238778, PMID 21873652, PMID 16214399, PMID 8944226, PMID 24549054, PMID 7772607, PMID 14702039, PMID 17974005

Pathway: De Novo Triacylglycerol Biosynthesis TG(18:2(9Z,12Z)/16:0/22:4(7Z,10Z,13Z,16Z)) (SMP0024153, PW025028)